Tyrosine metabolism in Clostridium botulinum F str 230613
Subsystem of AGORA2 Clostridium botulinum F str 230613, a genome-scale metabolic model of Clostridium botulinum F str 230613, version 2.01. It holds 13 reactions and 30 genes.

reaction | equation | compartment | EC | gene rule | PMID
2IMZS: 2-iminoacetate synthase | S-Adenosyl-L-methionine + Nicotinamide adenine dinucleotide phosphate - reduced + L-tyrosine <-> 5-Deoxyadenosine + proton + Iminoglycine + L-methionine + Nicotinamide adenine dinucleotide phosphate + p-Cresol | cytosol | - | 758678.3.3883.peg | -
34DHOXPEGOX: 3, 4-Dihydroxyphenylethyleneglycol:NAD+ Oxidoreductase | 3,4-Dihydroxymandelaldehyde + proton + Nicotinamide adenine dinucleotide - reduced <-> 3,4-Dihydroxyphenylethyleneglycol + Nicotinamide adenine dinucleotide | cytosol | 1.1.1.1 | g.3249.peg.1190 or g.3249.peg.723 or g.3249.peg.3763 or g.3249.peg.173 | -
5C2O3EDDC: 5 carboxy 2 oxohept 3 enedioate decarboxylation | 5-Carboxy-2-oxohept-3-enedioate + proton -> 2-Hydroxyhepta-2-4-dienedioate + Carbon dioxide | cytosol | 4.1.1.68 | g.3249.peg.1569 | -
TYRL: L tyrosine phenol lyase deaminating pyruvate forming | Water + L-tyrosine -> Ammonium + Phenol + Pyruvate | cytosol | 4.1.99.19 | - | -
TYRTA: Tyrosine Transaminase | 2-Oxoglutarate + L-tyrosine <-> 3-(4-hydroxyphenyl)pyruvate + L-glutamate | cytosol | 2.6.1.1, 2.6.1.5, 2.6.1.57, 2.6.1.9 | 758678.3.1067_21_16.peg or 758678.3.1067_21_16.peg or 758678.3.1137_21.peg or 758678.3.1664_20.peg or 758678.3.2120_21.peg or 758678.3.2122_21.peg or 758678.3.2280_21.peg or 758678.3.2519_21.peg or 758678.3.3254_21.peg or 758678.3.500_21.peg or 758678.3.927_21.peg | -
HPPR: 4-Hydroxyphenylpyruvate oxidoreductase | 3-(4-hydroxyphenyl)pyruvate + proton + Nicotinamide adenine dinucleotide - reduced <-> Nicotinamide adenine dinucleotide + (R)-3-(4-Hydroxyphenyl)lactate | cytosol | - | 758678.3.3553.peg | -
HPLCOAS: 4-Hydroxyphenyllactyl-CoA synthetase | ATP + Coenzyme A + (R)-3-(4-Hydroxyphenyl)lactate <-> ADP + hydrogenphosphate + (R)-3-(4-Hydroxyphenyl)lactyl-CoA | cytosol | - | 758678.3.3563.peg | -
HPLCOAD: 4-Hydroxyphenyllactyl-CoA dehydratase | (R)-3-(4-Hydroxyphenyl)lactyl-CoA <-> Water + (R)-3-(4-Hydroxyphenyl)acrylyl-CoA | cytosol | - | 758678.3.3559.peg or 758678.3.3560.peg | -
HPPCOADH: 4-Hydroxyphenylacrylyl-CoA oxidoreductase, electron bifurcating | Oxidized ferredoxin + 2 proton + 2 Nicotinamide adenine dinucleotide - reduced + (R)-3-(4-Hydroxyphenyl)acrylyl-CoA <-> Reduced ferredoxin + 2 Nicotinamide adenine dinucleotide + (R)-3-(4-Hydroxyphenyl)propionyl-CoA | cytosol | - | 758678.3.3555.peg or 758678.3.3556.peg or 758678.3.3557.peg | -
IOR3: indolepyruvate ferredoxin oxidoreductase (hydroxyphenylpyvurate) | 3-(4-hydroxyphenyl)pyruvate + Coenzyme A + Oxidized ferredoxin + proton <-> Carbon dioxide + Reduced ferredoxin + 4-Hydroxyphenylacetyl-CoA | cytosol | 1.2.7.8 | 758678.3.3713.peg or 758678.3.3714.peg or 758678.3.3715.peg or 758678.3.3716.peg | -
PACCOAL2r: phenylacetate-CoA ligase (hydroxyphenylacetate) | 4-hydroxyphenylacetate + ATP + Coenzyme A <-> AMP + 4-Hydroxyphenylacetyl-CoA + Diphosphate | cytosol | 6.2.1.- | - | -
PHPHAC: Phopphate hydroxyphehylacetyl transferase | 4-Hydroxyphenylacetyl-CoA + hydrogenphosphate <-> Hydroxyphehylacetyl phosphate + Coenzyme A | cytosol | - | 758678.3.3719.peg | -
HPHACK: Hydroxyphenylacetate kinase, reversible | Hydroxyphehylacetyl phosphate + ADP <-> 4-hydroxyphenylacetate + ATP | cytosol | - | 758678.3.3718.peg or 758678.3.3720.peg | -